One subsystem of Path2Models BMID000000142411, a genome-scale metabolic model of Listeria monocytogenes serotype 1/2a (strain 10403S): 3 reactions and 4 genes.
The model assigns no subsystems; reactions are grouped by the KEGG pathway of their KEGG reaction, so a group may be only a fragment of its pathway. Arrows are two-way because the pipeline did not curate directions.

1. Acetyl-CoA:acetyl-CoA C-acetyltransferase, EC 2.3.1.16, 2.3.1.9
   CoA + acetoacetyl-CoA(4-) <-> 2 acetyl-CoA(4-)  (intracellular)
   Genes: LMRG_00866

2. R02670, EC 1.11.1.21, 1.11.1.6
   2 H(+) + 2 hydrogen peroxide + 2 superoxide + Cinnavalininate <-> 2 3-hydroxyanthranilate + 4 dioxygen  (intracellular)
   Genes: LMRG_01912

3. Indole-3-acetamide amidohydrolase, EC 3.5.1.4
   H2O + indole-3-acetamide <-> NH4(+) + indole-3-acetate  (intracellular)
   Genes: LMRG_02147 or LMRG_02272

Genes: LMRG_00866, LMRG_01912, LMRG_02147, LMRG_02272

Subsystem: Tryptophan metabolism